A KEGG organism pathway
Organism: Chlamydia trachomatis L1/115 (Prokaryotes > Bacteria > Chlamydiota > Chlamydia)
Projected from a reference pathway through KEGG orthologs, so not all of it need apply to this organism.

[Interactions and regulation (reference wiring, genes placed by orthology)]
beta-Lactam antibiotics inhibits L1115_00276 [ftsI].
beta-Lactam antibiotics indirectly activates L1115_00199 [oppA] group (L1115_00199 [oppA], L1115_00200 [oppB], L1115_00201 [oppC], L1115_00203 [oppD], L1115_00202 [oppF]).

[Genes]
L1115_00199: oligopeptide ABC transporter substrate-binding protein OppA [K15580]
L1115_00200: oligopeptide transporter permease [K15581]
L1115_00201: oligopeptide ABC transporter permease OppC [K15582]
L1115_00203: dipeptide transporter ATP-binding subunit [K15583]
L1115_00202: oligopeptide transporter ATP-binding component [K10823]
L1115_00276: peptidoglycan synthase FtsI [K03587; EC 3.4.16.4]

This pathway is beta-Lactam resistance - Chlamydia trachomatis L1/115.
KEGG pathway ctlj01501
Class: Human Diseases > Drug resistance: antimicrobial
